MYb375 (Mvgnu/glyclact): Cysteine Metabolism
Organism: an organism or community that the file does not name
16 reactions and 35 genes.
The model file names no subsystems; reactions are grouped by the subsystem or pathway that their identifiers have in BiGG, VMH, KEGG or MetaCyc, so a group may be only a fragment of its pathway.

1. Alanyl aminopeptidase (cys-gly), EC 3.4.11.1, 3.4.11.2, 3.4.11.23, 3.4.13.-, 3.4.13.18
   Cys Gly + H2O -> L-Cysteine + Glycine  (cytosol)
   Genes: NOEGBLFC_00864 or NOEGBLFC_01081 or NOEGBLFC_01128 or NOEGBLFC_01467 or NOEGBLFC_01754 or NOEGBLFC_01797 or NOEGBLFC_04407 or NOEGBLFC_04408

2. Cysteine Desulfhydrase, EC 4.4.1.1, 4.4.1.28, 4.4.1.8
   L-Cysteine + H2O -> Hydrogen sulfide + Ammonium + Pyruvate  (cytosol)
   Genes: NOEGBLFC_01168 or NOEGBLFC_01562 or NOEGBLFC_02632 or NOEGBLFC_03692 or NOEGBLFC_03762

3. Cysteine synthase, EC 2.5.1.47, 2.5.1.65
   O-Acetyl-L-serine + Hydrogen sulfide -> Acetate + L-Cysteine + H+  (cytosol)
   Genes: NOEGBLFC_02798 or NOEGBLFC_04290 or NOEGBLFC_04297

4. Cysteine desulfurase
   L-Cysteine <-> L-Alanine + Sulfur  (cytosol)
   Genes: NOEGBLFC_04408

5. Cysteine transaminase, EC 2.6.1.1, 2.6.1.3
   2-Oxoglutarate + L-Cysteine -> L-Glutamate + Mercaptopyruvate  (cytosol)
   Genes: NOEGBLFC_00860 or NOEGBLFC_03955

6. 3-mercaptopyruvate sulfurtransferase, EC 2.8.1.2
   Hydrogen cyanide + Mercaptopyruvate -> H+ + Pyruvate + Thiocyanate  (cytosol)
   Genes: NOEGBLFC_04405

7. D-cysteine desulfhydrase, EC 4.4.1.15
   D-Cysteine + H2O -> Hydrogen sulfide + Ammonium + Pyruvate  (cytosol)
   Genes: NOEGBLFC_03762

8. Sulfate adenyltransferase, EC 2.7.7.4
   ATP + GTP + H2O + Sulfate -> Adenosine 5'-phosphosulfate + GDP + Phosphate + Diphosphate  (cytosol)
   Genes: NOEGBLFC_02285 and NOEGBLFC_02286

9. Adenylyl-sulfate kinase, EC 2.7.1.25
   Adenosine 5'-phosphosulfate + ATP -> ADP + H+ + 3'-Phosphoadenylyl sulfate  (cytosol)
   Genes: NOEGBLFC_02284

10. Phosphoadenylyl-sulfate reductase (thioredoxin), EC 1.8.4.8
   3'-Phosphoadenylyl sulfate + Reduced thioredoxin -> 2 H+ + Adenosine 3',5'-bisphosphate + Sulfite + Oxidized thioredoxin  (cytosol)
   Genes: NOEGBLFC_01978 or NOEGBLFC_02065 or NOEGBLFC_04497 or (NOEGBLFC_02065 and NOEGBLFC_02290) or (NOEGBLFC_02290 and NOEGBLFC_04497)

11. 3',5'-bisphosphate nucleotidase, EC 3.1.3.7, 3.1.3.97
   H2O + Adenosine 3',5'-bisphosphate -> AMP + Phosphate  (cytosol)
   Genes: NOEGBLFC_04520

12. Sulfite reductase (NADPH2), EC 1.8.1.2
   5 H+ + 3 NADPH + Sulfite -> 3 H2O + Hydrogen sulfide + 3 NADP+  (cytosol)
   Genes: NOEGBLFC_02291 and NOEGBLFC_02292

13. Phosphoadenylyl-sulfate reductase (glutaredoxin), EC 1.8.4.8
   Glutaredoxin (reduced) + 3'-Phosphoadenylyl sulfate -> Glutaredoxin (oxidized) + 2 H+ + Adenosine 3',5'-bisphosphate + Sulfite  (cytosol)
   Genes: NOEGBLFC_00789 or NOEGBLFC_02290 or NOEGBLFC_03070 or NOEGBLFC_04484 or (NOEGBLFC_00789 and NOEGBLFC_02290) or (NOEGBLFC_00992 and NOEGBLFC_02290) or (NOEGBLFC_01310 and NOEGBLFC_02290) or (NOEGBLFC_02290 and NOEGBLFC_03070)

14. Serine O-acetyltransferase, EC 2.3.1.30
   Acetyl-CoA + L-Serine <-> O-Acetyl-L-serine + CoA  (cytosol)
   Genes: NOEGBLFC_01307

15. O-acetyl-L-serine sulfhydrylase, EC 2.5.1.47
   O-Acetyl-L-serine + Thiosulfate -> Acetate + S-Sulfo-L-cysteine  (cytosol)
   Genes: NOEGBLFC_04297

16. S-sulfo-L-cysteine sulfite lyase
   2 Reduced glutathione + S-Sulfo-L-cysteine -> L-Cysteine + Oxidized glutathione + H+ + Sulfite  (cytosol)